A KEGG organism pathway
Organism: Cupriavidus sp. EM10 (Prokaryotes > Bacteria > Betaproteobacteria > Cupriavidus)
Projected from a reference pathway through KEGG orthologs, so not all of it need apply to this organism.
Only part of this genome's gene assignments is listed here.

Reaction sequence 1 (genes listed for only part of it):
1. Glycerone phosphate <=> D-Glyceraldehyde 3-phosphate. D-Glyceraldehyde 3-phosphate <=> Glycerone phosphate (R01015, EC 5.3.1.1). Catalysed by triosephosphate isomerase (TIM): tpiA (KLP38_04400).
2. D-Glyceraldehyde 3-phosphate <=> 3-Phospho-D-glyceroyl phosphate. D-Glyceraldehyde 3-phosphate + Orthophosphate + NAD+ <=> 3-Phospho-D-glyceroyl phosphate + NADH + H+ (R01061, EC 1.2.1.12). Catalysed by glyceraldehyde 3-phosphate dehydrogenase (phosphorylating): gap (KLP38_14290).
3. 3-Phospho-D-glyceroyl phosphate <=> 3-Phospho-D-glycerate. Reaction R01512.
4. 3-Phospho-D-glycerate <=> 2-Phospho-D-glycerate. 2-Phospho-D-glycerate <=> 3-Phospho-D-glycerate (R01518, EC 5.4.2.11). Catalysed by 2,3-bisphosphoglycerate-dependent phosphoglycerate mutase: gpmA (KLP38_01355).
5. 2-Phospho-D-glycerate <=> Phosphoenolpyruvate. 2-Phospho-D-glycerate <=> Phosphoenolpyruvate + H2O (R00658, EC 4.2.1.11). Catalysed by enolase 1/2/3: eno (KLP38_05065), eno (KLP38_28670).
6. Phosphoenolpyruvate => Pyruvate. ATP + Pyruvate <=> ADP + Phosphoenolpyruvate (R00200, EC 2.7.1.40). Catalysed by pyruvate kinase: pyk (KLP38_02535), pyk (KLP38_16290).

Further reactions:
D-Fructose 1,6-bisphosphate <=> Glycerone phosphate + D-Glyceraldehyde 3-phosphate (R01068, EC 4.1.2.13). Catalysed by fructose-bisphosphate aldolase, class II: fba (KLP38_02540).
Pyruvate + Thiamin diphosphate => 2-(alpha-Hydroxyethyl)thiamine diphosphate. Pyruvate + Thiamin diphosphate <=> 2-(alpha-Hydroxyethyl)thiamine diphosphate + CO2 (R00014, EC 1.2.4.1). Catalysed by pyruvate dehydrogenase E1 component: aceE (KLP38_06400).
2-(alpha-Hydroxyethyl)thiamine diphosphate + Enzyme N6-(lipoyl)lysine <=> [Dihydrolipoyllysine-residue acetyltransferase] S-acetyldihydrolipoyllysine + Thiamin diphosphate (R03270, EC 1.2.4.1). Catalysed by pyruvate dehydrogenase E1 component: aceE.
Acetaldehyde <=> Acetate. Acetaldehyde + NAD+ + H2O <=> Acetate + NADH + H+ (R00710, EC 1.2.1.3). Catalysed by aldehyde dehydrogenase (NAD+): KLP38_08310.

The pathway described above: Glycolysis / Gluconeogenesis - Cupriavidus sp. EM10
KEGG pathway cupe00010
Class: Metabolism > Carbohydrate metabolism

Glycolysis is the process of converting glucose into pyruvate and generating small amounts of ATP (energy) and NADH (reducing power). It is a central pathway that produces important precursor metabolites: six-carbon compounds of glucose-6P and fructose-6P and three-carbon compounds of glycerone-P, glyceraldehyde-3P, glycerate-3P, phosphoenolpyruvate, and pyruvate. Acetyl-CoA, another important precursor metabolite, is produced by oxidative decarboxylation of pyruvate. When the enzyme genes of this pathway are examined in completely sequenced genomes, the reaction steps of three-carbon compounds from glycerone-P to pyruvate form a conserved core module, which is found in almost all organisms and which sometimes contains operon structures in bacterial genomes. Gluconeogenesis is a synthesis pathway of glucose from noncarbohydrate precursors. It is essentially a reversal of glycolysis with minor variations of alternative paths.

Modules complete in this genome:
Glycolysis, core module involving three-carbon compounds (M00002)
